KBase model GCF_001027545.1: Starch and sucrose metabolism
Organism: Endomicrobium proavitum
3 reactions and 5 genes.
The model file names no subsystems; reactions are grouped by the subsystem or pathway that their identifiers have in BiGG, VMH, KEGG or MetaCyc, so a group may be only a fragment of its pathway.

reaction | equation | compartment | EC | gene rule | PMID
beta-D-Glucose 1-phosphate 1,6-phosphomutase | beta-D-Glucose 1-phosphate <=> beta-D-Glucose 6-phosphate | cytosol | 5.4.2.6 | Epro_RS05750 | -
Sucrose 6-phosphate fructohydrolase | H2O + 6-Phosphosucrose <=> D-glucose-6-phosphate + D-Fructose | cytosol | 3.2.1.26 | Epro_RS00630 and Epro_RS00635 and Epro_RS02685 | -
CTP:alpha-D-glucose-1-phosphate cytidylyltransferase | CTP + Glucose-1-phosphate <=> PPi + CDP-glucose | cytosol | 2.7.7.33 | Epro_RS01720 | -

Genes: Epro_RS05750, Epro_RS00630, Epro_RS00635, Epro_RS02685, Epro_RS01720